Gut microbiome atlas model msp_0043: Glycerolipid metabolism
Organism: Bacteroides coprocola (metagenomic species pangenome msp_0043)
12 reactions.
The model file names no subsystems; reactions are grouped by the subsystem or pathway that their identifiers have in BiGG, VMH, KEGG or MetaCyc, so a group may be only a fragment of its pathway.

reaction | equation | compartment | EC | gene rule | PMID
rxn00744: ATP:glycerone phosphotransferase | ATP + Glycerone → ADP + Glycerone-phosphate | cytosol | 2.7.1.29 | - | -
rxn00763: Glycerol:NAD+ oxidoreductase | NADH + H+ + D-Glyceraldehyde → NAD + Glycerol | cytosol | 1.1.1.1, 1.1.1.2, 1.1.1.21, 1.1.1.72 | - | -
rxn00615: ATP:glycerol 3-phosphotransferase | ATP + Glycerol → ADP + Glycerol-3-phosphate | cytosol | 2.7.1.30 | - | -
rxn05901: acyl-CoA:sn-glycerol-3-phosphate 1-O-acyltransferase | Glycerol-3-phosphate + Acyl-CoA → CoA + 1-Acyl-sn-glycerol 3-phosphate | cytosol | 2.3.1.15 | - | -
rxn06140: 1-acylglycerol-3-phosphate O-acyltransferase | 1-Acyl-sn-glycerol 3-phosphate + Acyl-CoA → CoA + 1,2-diacyl-sn-glycerol 3-phosphate | cytosol | 2.3.1.51 | - | -
rxn00764: Glycerol:NADP+ 2-oxidoreductase | NADPH + H+ + Glycerone → NADP + Glycerol | cytosol | 1.1.1.156 | - | -
rxn00765: Glycerol:NADP+ oxidoreductase | NADPH + H+ + D-Glyceraldehyde → NADP + Glycerol | cytosol | 1.1.1.1, 1.1.1.2, 1.1.1.21, 1.1.1.72 | - | -
rxn06850: Phosphatidylglycerol:membrane-derived-oligosaccharide-D-glucose | Phosphatidylglycerol + Diglucosyl-diacylglycerol ⇌ 1,2-Diacyl-sn-glycerol + Glycerophosphoglycoglycerolipid | cytosol | 2.7.8.20 | - | -
rxn06139: ATP:1,2-diacylglycerol 3-phosphotransferase | ATP + 1,2-Diacyl-sn-glycerol → ADP + 1,2-diacyl-sn-glycerol 3-phosphate | cytosol | 2.7.1.107 | - | -
rxn06217: 1,2-Diacyl-sn-glycerol acylhydrolase | H2O + 1,2-Diacyl-sn-glycerol → Carboxylic acid + H+ + Glyceride | cytosol | 3.1.1.3, 3.1.1.79 | - | -
rxn07172: UDP-sulfoquinovose:diacylglycerol alpha-D-sulfoquinovosyltransferase | UDP-6-sulfoquinovose + 1,2-Diacyl-sn-glycerol ⇌ UDP + SQDG | cytosol | 2.4.1.- | - | -
rxn11609: Digalactosyl-diacylglycerol galactohydrolase | H2O + DGDG → Galactose + MGDG | cytosol | 3.2.1.22 | - | -